Fatty acid biosynthesis in an organism or community that the file does not name
Subsystem of bin15.mdl (vicru93/Community-scale-metabolic-modelling-in-AD), a genome-scale metabolic model of an organism or community that the file does not name. It holds 33 reactions and 13 genes.
The model file names no subsystems; reactions are grouped by the subsystem or pathway that their identifiers have in BiGG, VMH, KEGG or MetaCyc, so a group may be only a fragment of its pathway.

1. (3R)-3-Hydroxybutanoyl-[acyl-carrier-protein] hydro-lyase, EC 2.3.1.85, 4.2.1.59, 2.3.1.86, 4.2.1.58, 4.2.1.61
   (R)-3-Hydroxyoctanoyl-[acyl-carrier protein] <-> H2O + (2E)-Octenoyl-[acp]  (cytosol)
   Genes: bin15_SPAdes_re-assembly_contigs.fa_assembly.RAST.CDS.1074 and bin15_SPAdes_re-assembly_contigs.fa_assembly.RAST.CDS.1074_mRNA and bin15_SPAdes_re-assembly_contigs.fa_assembly.RAST.CDS.2630_mRNA and bin15_SPAdes_re-assembly_contigs.fa_assembly.RAST.CDS.2630

2. Octanoyl-[acyl-carrier protein]:malonyl-CoA C-acyltransferase(decarboxylating, oxoacyl- and enoyl-reducing), EC 1.3.1.9, 2.3.1.86
   NADH + H+ + (2E)-Octenoyl-[acp] -> NAD + Octanoyl-ACP  (cytosol)

3. Octanoyl-[acyl-carrier protein]:malonyl-[acyl-carrier-protein] C-acyltransferase (decarboxylating), EC 2.3.1.179, 2.3.1.85, 2.3.1.41, 2.3.1.86, 2.3.1.180
   Octanoyl-ACP + Malonyl-acyl-carrierprotein- -> CO2 + 3-oxodecanoyl-acp + ACP  (cytosol)
   Genes: (bin15_SPAdes_re-assembly_contigs.fa_assembly.RAST.CDS.1872_mRNA and bin15_SPAdes_re-assembly_contigs.fa_assembly.RAST.CDS.1872) or (bin15_SPAdes_re-assembly_contigs.fa_assembly.RAST.CDS.1073 and bin15_SPAdes_re-assembly_contigs.fa_assembly.RAST.CDS.1073_mRNA)

4. (3R)-3-Hydroxydecanoyl-[acyl-carrier-protein]:NADP+ oxidoreductase, EC 2.3.1.86, 2.3.1.85, 1.1.1.100
   NADP + (R)-3-Hydroxydecanoyl-[acyl-carrier protein] <-> NADPH + H+ + 3-oxodecanoyl-acp  (cytosol)
   Genes: bin15_SPAdes_re-assembly_contigs.fa_assembly.RAST.CDS.1072

5. [Acyl-carrier-protein] acetyltransferase
   CoA + H+ + hexadecanoyl-acp <-> Palmitoyl-CoA + ACP  (cytosol)
   Genes: bin15_SPAdes_re-assembly_contigs.fa_assembly.RAST.CDS.1870 and bin15_SPAdes_re-assembly_contigs.fa_assembly.RAST.CDS.1870_mRNA

6. Malonyl-CoA:[acyl-carrier-protein] S-malonyltransferase, EC 2.3.1.86, 2.3.1.39, 2.3.1.85
   H+ + Malonyl-CoA + ACP <-> CoA + Malonyl-acyl-carrierprotein-  (cytosol)
   Genes: bin15_SPAdes_re-assembly_contigs.fa_assembly.RAST.CDS.1870 and bin15_SPAdes_re-assembly_contigs.fa_assembly.RAST.CDS.1870_mRNA

7. butyryl-[acyl-carrier protein]:malonyl-[acyl-carrier-protein] C-acyltransferase (decarboxylating), EC 2.3.1.179, 2.3.1.85, 2.3.1.41, 2.3.1.86, 2.3.1.180
   Butyryl-ACP + Malonyl-acyl-carrierprotein- -> CO2 + 3-Oxohexanoyl-[acp] + ACP  (cytosol)
   Genes: (bin15_SPAdes_re-assembly_contigs.fa_assembly.RAST.CDS.1872_mRNA and bin15_SPAdes_re-assembly_contigs.fa_assembly.RAST.CDS.1872) or (bin15_SPAdes_re-assembly_contigs.fa_assembly.RAST.CDS.1073 and bin15_SPAdes_re-assembly_contigs.fa_assembly.RAST.CDS.1073_mRNA)

8. (3R)-3-Hydroxyhexanoyl-[acyl-carrier-protein]:NADP+ oxidoreductase, EC 2.3.1.86, 2.3.1.85, 1.1.1.100
   NADP + D-3-Hydroxyhexanoyl-[acp] <-> NADPH + 3-Oxohexanoyl-[acp]  (cytosol)
   Genes: bin15_SPAdes_re-assembly_contigs.fa_assembly.RAST.CDS.1072

9. hexanoyl-[acyl-carrier protein]:malonyl-[acyl-carrier-protein] C-acyltransferase (decarboxylating), EC 2.3.1.179, 2.3.1.85, 2.3.1.41, 2.3.1.86, 2.3.1.180
   H+ + Hexanoyl-ACP + Malonyl-acyl-carrierprotein- -> CO2 + 3-oxooctanoyl-acp + ACP  (cytosol)
   Genes: (bin15_SPAdes_re-assembly_contigs.fa_assembly.RAST.CDS.1872_mRNA and bin15_SPAdes_re-assembly_contigs.fa_assembly.RAST.CDS.1872) or (bin15_SPAdes_re-assembly_contigs.fa_assembly.RAST.CDS.1073 and bin15_SPAdes_re-assembly_contigs.fa_assembly.RAST.CDS.1073_mRNA)

10. (3R)-3-Hydroxyoctanoyl-[acyl-carrier-protein]:NADP+ oxidoreductase, EC 2.3.1.86, 2.3.1.85, 1.1.1.100
   NADP + (R)-3-Hydroxyoctanoyl-[acyl-carrier protein] <-> NADPH + H+ + 3-oxooctanoyl-acp  (cytosol)
   Genes: bin15_SPAdes_re-assembly_contigs.fa_assembly.RAST.CDS.1072

11. FabH, EC 2.3.1.180
   Acetyl-CoA + Malonyl-acyl-carrierprotein- -> CoA + CO2 + Acetoacetyl-ACP  (cytosol)
   Genes: bin15_SPAdes_re-assembly_contigs.fa_assembly.RAST.CDS.1872

12. (3R)-3-Hydroxybutanoyl-[acyl-carrier protein]:NADP+ oxidoreductase, EC 2.3.1.86, 2.3.1.85, 1.1.1.100
   NADP + (R)-3-Hydroxybutanoyl-[acyl-carrier protein] <-> NADPH + Acetoacetyl-ACP  (cytosol)
   Genes: bin15_SPAdes_re-assembly_contigs.fa_assembly.RAST.CDS.1072

13. Decanoyl-[acyl-carrier protein]:malonyl-[acyl-carrier-protein] C-acyltransferase (decarboxylating), EC 2.3.1.179, 2.3.1.85, 2.3.1.41, 2.3.1.86, 2.3.1.180
   Decanoyl-ACP + Malonyl-acyl-carrierprotein- -> CO2 + 3-oxododecanoyl-acp + ACP  (cytosol)
   Genes: (bin15_SPAdes_re-assembly_contigs.fa_assembly.RAST.CDS.1872_mRNA and bin15_SPAdes_re-assembly_contigs.fa_assembly.RAST.CDS.1872) or (bin15_SPAdes_re-assembly_contigs.fa_assembly.RAST.CDS.1073 and bin15_SPAdes_re-assembly_contigs.fa_assembly.RAST.CDS.1073_mRNA)

14. (3R)-3-Hydroxydodecanoyl-[acyl-carrier-protein]:NADP+ oxidoreductase, EC 2.3.1.86, 2.3.1.85, 1.1.1.100
   NADP + D-3-Hydroxydodecanoyl-[acp] <-> NADPH + 3-oxododecanoyl-acp  (cytosol)
   Genes: bin15_SPAdes_re-assembly_contigs.fa_assembly.RAST.CDS.1072

15. dodecanoyl-[acyl-carrier-protein]:malonyl-[acyl-carrier-protein] C-acyltransferase (decarboxylating), EC 2.3.1.179, 2.3.1.85, 2.3.1.41, 2.3.1.86, 2.3.1.180
   Dodecanoyl-ACP + Malonyl-acyl-carrierprotein- -> CO2 + 3-oxotetradecanoyl-acp + ACP  (cytosol)
   Genes: (bin15_SPAdes_re-assembly_contigs.fa_assembly.RAST.CDS.1872_mRNA and bin15_SPAdes_re-assembly_contigs.fa_assembly.RAST.CDS.1872) or (bin15_SPAdes_re-assembly_contigs.fa_assembly.RAST.CDS.1073 and bin15_SPAdes_re-assembly_contigs.fa_assembly.RAST.CDS.1073_mRNA)

16. (3R)-3-Hydroxytetradecanoyl-[acyl-carrier-protein]:NADP+ oxidoreductase, EC 2.3.1.86, 2.3.1.85, 1.1.1.100
   NADP + HMA <-> NADPH + 3-oxotetradecanoyl-acp  (cytosol)
   Genes: bin15_SPAdes_re-assembly_contigs.fa_assembly.RAST.CDS.1072

17. Acyl-[acyl-carrier-protein]:malonyl-[acyl-carrier-protein] C-acyltransferase (decarboxylating), EC 2.3.1.179, 2.3.1.85, 2.3.1.41, 2.3.1.86, 2.3.1.180
   Malonyl-acyl-carrierprotein- + Acetyl-ACP -> CO2 + Acetoacetyl-ACP + ACP  (cytosol)
   Genes: (bin15_SPAdes_re-assembly_contigs.fa_assembly.RAST.CDS.1872_mRNA and bin15_SPAdes_re-assembly_contigs.fa_assembly.RAST.CDS.1872) or (bin15_SPAdes_re-assembly_contigs.fa_assembly.RAST.CDS.1073 and bin15_SPAdes_re-assembly_contigs.fa_assembly.RAST.CDS.1073_mRNA)

18. Tetradecanoyl-[acyl-carrier protein]:malonyl-[acyl-carrier-protein] C-acyltransferase (decarboxylating), EC 2.3.1.179, 2.3.1.85, 2.3.1.41, 2.3.1.86, 2.3.1.180
   Myristoyl-ACP + Malonyl-acyl-carrierprotein- -> CO2 + 3-oxohexadecanoyl-acp + ACP  (cytosol)
   Genes: (bin15_SPAdes_re-assembly_contigs.fa_assembly.RAST.CDS.1872_mRNA and bin15_SPAdes_re-assembly_contigs.fa_assembly.RAST.CDS.1872) or (bin15_SPAdes_re-assembly_contigs.fa_assembly.RAST.CDS.1073 and bin15_SPAdes_re-assembly_contigs.fa_assembly.RAST.CDS.1073_mRNA)

19. (3R)-3-Hydroxypalmitoyl-[acyl-carrier-protein]:NADP+ oxidoreductase, EC 2.3.1.86, 2.3.1.85, 1.1.1.100
   NADP + R-3-hydroxypalmitoyl-acyl-carrierprotein- <-> NADPH + 3-oxohexadecanoyl-acp  (cytosol)
   Genes: bin15_SPAdes_re-assembly_contigs.fa_assembly.RAST.CDS.1072

20. fatty-acyl-ACP synthase (n-C16:0ACP), mitochondrial
   2 NADPH + H+ + Myristoyl-ACP + Malonyl-acyl-carrierprotein- -> Palmitoyl-ACP + H2O + 2 NADP + CO2 + ACP  (cytosol)

21. fatty-acyl-ACP synthase (n-C18:0ACP), mitochondrial
   2 NADPH + 2 H+ + Malonyl-acyl-carrierprotein- + Palmitoyl-ACP -> Octadecanoyl-ACP + H2O + 2 NADP + CO2 + ACP  (cytosol)

22. (3R)-3-Hydroxybutanoyl-[acyl-carrier-protein] hydro-lyase, EC 4.2.1.58
   (R)-3-Hydroxybutanoyl-[acyl-carrier protein] <-> H2O + But-2-enoyl-[acyl-carrier protein]  (cytosol)
   Genes: bin15_SPAdes_re-assembly_contigs.fa_assembly.RAST.CDS.1074 and bin15_SPAdes_re-assembly_contigs.fa_assembly.RAST.CDS.1074_mRNA and bin15_SPAdes_re-assembly_contigs.fa_assembly.RAST.CDS.2630_mRNA and bin15_SPAdes_re-assembly_contigs.fa_assembly.RAST.CDS.2630

23. Butyryl-[acyl-carrier protein]:malonyl-CoA C-acyltransferase(decarboxylating, oxoacyl- and enoyl-reducing), EC 1.3.1.9, 2.3.1.86
   NADH + 2 H+ + But-2-enoyl-[acyl-carrier protein] -> NAD + Butyryl-ACP  (cytosol)

24. (3R)-3-Hydroxypalmitoyl-[acyl-carrier-protein] hydro-lyase, EC 4.2.1.59, 2.3.1.86, 4.2.1.61, 2.3.1.85
   HMA <-> H2O + (2E)-Tetradecenoyl-[acp]  (cytosol)
   Genes: bin15_SPAdes_re-assembly_contigs.fa_assembly.RAST.CDS.1074 and bin15_SPAdes_re-assembly_contigs.fa_assembly.RAST.CDS.1074_mRNA and bin15_SPAdes_re-assembly_contigs.fa_assembly.RAST.CDS.2630_mRNA and bin15_SPAdes_re-assembly_contigs.fa_assembly.RAST.CDS.2630

25. (3R)-3-Hydroxybutanoyl-[acyl-carrier-protein] hydro-lyase, EC 4.2.1.59, 4.2.1.58, 2.3.1.86, 2.3.1.85
   D-3-Hydroxyhexanoyl-[acp] <-> H2O + (2E)-Hexenoyl-[acp]  (cytosol)
   Genes: bin15_SPAdes_re-assembly_contigs.fa_assembly.RAST.CDS.1074 and bin15_SPAdes_re-assembly_contigs.fa_assembly.RAST.CDS.1074_mRNA and bin15_SPAdes_re-assembly_contigs.fa_assembly.RAST.CDS.2630_mRNA and bin15_SPAdes_re-assembly_contigs.fa_assembly.RAST.CDS.2630

26. Hexanoyl-[acyl-carrier protein]:malonyl-CoA C-acyltransferase(decarboxylating, oxoacyl- and enoyl-reducing), EC 1.3.1.9, 2.3.1.86
   NADH + H+ + (2E)-Hexenoyl-[acp] -> NAD + Hexanoyl-ACP  (cytosol)

27. Palmitate:CoA ligase (AMP-forming), EC 6.2.1.3
   ATP + CoA + Palmitate -> PPi + AMP + H+ + Palmitoyl-CoA  (cytosol)
   Genes: bin15_SPAdes_re-assembly_contigs.fa_assembly.RAST.CDS.2918_mRNA and bin15_SPAdes_re-assembly_contigs.fa_assembly.RAST.CDS.2918

28. (3R)-3-Hydroxybutanoyl-[acyl-carrier-protein] hydro-lyase, EC 2.3.1.85, 4.2.1.59, 2.3.1.86, 4.2.1.60, 4.2.1.58, 4.2.1.61
   D-3-Hydroxydodecanoyl-[acp] <-> H2O + (2E)-Dodecenoyl-[acp]  (cytosol)
   Genes: bin15_SPAdes_re-assembly_contigs.fa_assembly.RAST.CDS.1074 and bin15_SPAdes_re-assembly_contigs.fa_assembly.RAST.CDS.1074_mRNA and bin15_SPAdes_re-assembly_contigs.fa_assembly.RAST.CDS.2630_mRNA and bin15_SPAdes_re-assembly_contigs.fa_assembly.RAST.CDS.2630

29. Dodecanoyl-[acyl-carrier protein]:malonyl-CoA C-acyltransferase(decarboxylating, oxoacyl- and enoyl-reducing), EC 1.3.1.9, 2.3.1.86
   NADH + 2 H+ + (2E)-Dodecenoyl-[acp] -> NAD + Dodecanoyl-ACP  (cytosol)

30. (3R)-3-Hydroxypalmitoyl-[acyl-carrier-protein] hydro-lyase, EC 2.3.1.86, 4.2.1.61, 2.3.1.85
   R-3-hydroxypalmitoyl-acyl-carrierprotein- <-> H2O + (2E)-Hexadecenoyl-[acp]  (cytosol)
   Genes: bin15_SPAdes_re-assembly_contigs.fa_assembly.RAST.CDS.1074 and bin15_SPAdes_re-assembly_contigs.fa_assembly.RAST.CDS.1074_mRNA and bin15_SPAdes_re-assembly_contigs.fa_assembly.RAST.CDS.2630_mRNA and bin15_SPAdes_re-assembly_contigs.fa_assembly.RAST.CDS.2630

31. (3R)-3-Hydroxybutanoyl-[acyl-carrier-protein] hydro-lyase, EC 2.3.1.85, 2.3.1.86, 4.2.1.60, 4.2.1.58, 4.2.1.61
   (R)-3-Hydroxydecanoyl-[acyl-carrier protein] <-> H2O + H+ + (2E)-Decenoyl-[acp]  (cytosol)
   Genes: bin15_SPAdes_re-assembly_contigs.fa_assembly.RAST.CDS.1074 and bin15_SPAdes_re-assembly_contigs.fa_assembly.RAST.CDS.1074_mRNA and bin15_SPAdes_re-assembly_contigs.fa_assembly.RAST.CDS.2630_mRNA and bin15_SPAdes_re-assembly_contigs.fa_assembly.RAST.CDS.2630

32. Decanoyl-[acyl-carrier protein]:malonyl-CoA C-acyltransferase(decarboxylating, oxoacyl- and enoyl-reducing), EC 1.3.1.9, 2.3.1.86
   NADH + 2 H+ + (2E)-Decenoyl-[acp] -> NAD + Decanoyl-ACP  (cytosol)

33. Acetyl-CoA:carbon-dioxide ligase (ADP-forming), EC 6.4.1.2
   ATP + Acetyl-CoA + H2CO3 -> ADP + Phosphate + H+ + Malonyl-CoA  (cytosol)

Genes: bin15_SPAdes_re-assembly_contigs.fa_assembly.RAST.CDS.1074, bin15_SPAdes_re-assembly_contigs.fa_assembly.RAST.CDS.1074_mRNA, bin15_SPAdes_re-assembly_contigs.fa_assembly.RAST.CDS.2630_mRNA, bin15_SPAdes_re-assembly_contigs.fa_assembly.RAST.CDS.2630, bin15_SPAdes_re-assembly_contigs.fa_assembly.RAST.CDS.1872_mRNA, bin15_SPAdes_re-assembly_contigs.fa_assembly.RAST.CDS.1872, bin15_SPAdes_re-assembly_contigs.fa_assembly.RAST.CDS.1073, bin15_SPAdes_re-assembly_contigs.fa_assembly.RAST.CDS.1073_mRNA, bin15_SPAdes_re-assembly_contigs.fa_assembly.RAST.CDS.1870, bin15_SPAdes_re-assembly_contigs.fa_assembly.RAST.CDS.1870_mRNA, bin15_SPAdes_re-assembly_contigs.fa_assembly.RAST.CDS.1072, bin15_SPAdes_re-assembly_contigs.fa_assembly.RAST.CDS.2918_mRNA, bin15_SPAdes_re-assembly_contigs.fa_assembly.RAST.CDS.2918